2702.333 (emmamglass/bacterialvaginosis_interactions): Tyrosine metabolism
Organism: Gardnerella vaginalis
5 reactions and 4 genes.
The model file names no subsystems; reactions are grouped by the subsystem or pathway that their identifiers have in BiGG, VMH, KEGG or MetaCyc, so a group may be only a fragment of its pathway.
The model names genes by KEGG entries, such as mtv:RVBD_0781. These are probably homologs, not this organism's own genes.

1. 3,4-Dihydroxy-L-Phenylalanine:Oxygen 4,5-Oxidoreductase (Recyclizing) (rxn01494_c), EC 1.13.11.-, 1.13.11.29
   L-Dopa + O2 → 4-(L-Alanin-3-yl)-2-hydroxy-cis,cis-muconate 6-semialdehyde + H+  (cytosol)
   Genes: mtv:RVBD_0781

2. 3-(4-Hydroxyphenyl)pyruvate keto-enol-isomerase (rxn02397_c), EC 5.3.2.1
   p-hydroxyphenylpyruvate → 4-Hydroxy-enol-phenylpyruvate  (cytosol)
   Genes: pmf:P9303_17651

3. 3,4-Dihydroxyphenylglycolaldehyde Reductase (rxn38318_c), EC 1.1.1.1
   3,4-Dihydroxymandelaldehyde + NADH + H+ ⇌ 3,4-Dihydroxyphenylethyleneglycol + NAD  (cytosol)
   Genes: gva:HMPREF0424_0254

4. 5-Oxopent-3-ene-1,2,5-tricarboxylate carboxy-lyase (rxn03041_c), EC 4.1.1.68
   5-Carboxy-2-oxohept-3-enedioate + H+ → 2-Hydroxyhepta-2,4-dienedioate + CO2  (cytosol)
   Genes: aad:TC41_0457

5. rxn02885 (rxn02885_c), EC 5.3.2.M1, 5.3.3.-
   2-Oxohept-3-enedioate ⇌ 2-Hydroxyhepta-2,4-dienedioate  (cytosol)
   Genes: aad:TC41_0457